Path2Models BMID000000140440: beta-Alanine metabolism
Organism: Helicobacter pylori (strain PeCan4)
3 reactions and 5 genes.
The model assigns no subsystems; reactions are grouped by the KEGG pathway of their KEGG reaction, so a group may be only a fragment of its pathway. Arrows are two-way because the pipeline did not curate directions.

reaction | equation | compartment | EC | gene rule | PMID
MNXR4895_i: S-adenosylmethioninamine:spermidine 3-aminopropyltransferase | H(+) + 5'-S-methyl-5'-thioadenosine + spermine(4+) ⇌ spermidine(3+) + S-adenosylmethioninaminium | intracellular | 2.5.1.16, 2.5.1.22 | HPPC_04215 | -
MNXR4088_i: (R)-Pantoate:beta-alanine ligase (AMP-forming) | H(+) + diphosphate(3-) + AMP + (R)-pantothenate ⇌ beta-alanine zwitterion + ATP + (R)-pantoate | intracellular | 6.3.2.1 | HPPC_00030 or MetaCyc_GH9T_6_MONOMER | -
MNXR855_i: L-aspartate 1-carboxy-lyase (beta-alanine-forming) | H(+) + L-aspartate(1-) ⇌ CO(2) + beta-alanine zwitterion | intracellular | 4.1.1.11, 4.1.1.15 | HPPC_00160 or MetaCyc_GH9T_35_MONOMER | -

Genes: HPPC_04215, HPPC_00030, MetaCyc_GH9T_6_MONOMER, HPPC_00160, MetaCyc_GH9T_35_MONOMER